2-deoxy-D-ribose degradation II in Nostoc punctiforme
Subsystem of Nostoc-punctiforme (paromita98/RECONSTRUCTION-OF-GENOME-SCALE-METABOLIC-MODEL), a genome-scale metabolic model of Nostoc punctiforme. It holds 3 reactions.

reaction | equation | compartment | EC | gene rule | PMID
Acetyl-CoA:acetyl-CoA C-acetyltransferase | 2 Acetyl-CoA <=> CoA + Acetoacetyl-CoA | cytosol | 2.3.1.16, 2.3.1.9 | - | -
butanoyl-CoA:acetyl-CoA C-butanoyltransferase | Acetyl-CoA + Butyryl-CoA <=> CoA + 3-Oxohexanoyl-CoA | cytosol | 2.3.1.16 | - | -
ATP:(R)-glycerate 2-phosphotransferase | ATP + Glycerate => H+ + ADP + 2-Phospho-D-glycerate | cytosol | 2.7.1.165 | - | -